Lactobacillus sakei strain RI-412 (Tjmoutinho/Lactobacillus): Fructose and mannose metabolism
Organism: Latilactobacillus sakei
7 reactions and 7 genes.
The model file names no subsystems; reactions are grouped by the subsystem or pathway that their identifiers have in BiGG, VMH, KEGG or MetaCyc, so a group may be only a fragment of its pathway.

1. ATP:6-deoxy-L-galactose 1-phosphotransferase (rxn02262_c), EC 2.7.1.52
   ATP + L-Fucose <=> ADP + H+ + L-Fucose 1-phosphate  (cytosol)
   Genes: 1599__SBML_DOT*SBML_DOT__peg_._528

2. ATP:D-fructose 1-phosphotransferase (rxn00627_c), EC 2.7.1.3
   ATP + D-Fructose <=> ADP + H+ + D-fructose-1-phosphate  (cytosol)
   Genes: 1599__SBML_DOT*SBML_DOT__peg_._1467

3. ATP:D-fructose-1-phosphate 6-phosphotransferase (rxn01492_c), EC 2.7.1.56
   ATP + D-fructose-1-phosphate <=> ADP + H+ + D-fructose-1,6-bisphosphate  (cytosol)
   Genes: 1599__SBML_DOT*SBML_DOT__peg_._528 or 1599__SBML_DOT*SBML_DOT__peg_._1742

4. D-Fructose 1-phosphate D-glyceraldehyde-3-phosphate-lyase (rxn01870_c), EC 4.1.2.13
   D-fructose-1-phosphate <=> Glycerone-phosphate + D-Glyceraldehyde  (cytosol)
   Genes: 1599__SBML_DOT*SBML_DOT__peg_._41

5. L-Rhamnulose-1-phosphate lactaldehyde-lyase (rxn01621_c), EC 4.1.2.19
   L-Rhamnulose 1-phosphate <=> Glycerone-phosphate + L-Lactaldehyde  (cytosol)
   Genes: 1599__SBML_DOT*SBML_DOT__peg_._814

6. ATP:D-glyceraldehyde 3-phosphotransferase (rxn00780_c), EC 2.7.1.28
   ATP + D-Glyceraldehyde <=> ADP + H+ + Glyceraldehyde3-phosphate  (cytosol)
   Genes: 1599__SBML_DOT*SBML_DOT__peg_._1796

7. D-Mannose 6-phosphate 1,6-phosphomutase (rxn01329_c), EC 5.4.2.8
   D-mannose-6-phosphate <=> D-Mannose1-phosphate  (cytosol)
   Genes: 1599__SBML_DOT*SBML_DOT__peg_._212

Genes: 1599__SBML_DOT*SBML_DOT__peg_._1796, 1599__SBML_DOT*SBML_DOT__peg_._528, 1599__SBML_DOT*SBML_DOT__peg_._1742, 1599__SBML_DOT*SBML_DOT__peg_._1467, 1599__SBML_DOT*SBML_DOT__peg_._41, 1599__SBML_DOT*SBML_DOT__peg_._814, 1599__SBML_DOT*SBML_DOT__peg_._212